Biotin metabolism in Escherichia coli DEC2E
Subsystem of AGORA2 Escherichia coli DEC2E, a genome-scale metabolic model of Escherichia coli DEC2E, version 2.01. It holds 17 reactions and 10 genes.

1. 8-amino-7-oxononanoate synthase (AOXSr), EC 2.3.1.47
   L-alanine + H+ + Pimeloyl-CoA <=> 8-Amino-7-oxononanoate + CO2 + CoA  (cytosol)

2. adenosylmethionine-8-amino-7-oxononanoate transaminase (AMAOTr), EC 2.6.1.62
   8-Amino-7-oxononanoate + S-Adenosyl-L-methionine <=> S-Adenosyl-4-methylthio-2-oxobutanoate + 7,8-Diaminononanoate  (cytosol)
   Genes: 868142.3.690.peg

3. dethiobiotin synthase (DBTS), EC 6.3.3.3
   ATP + CO2 + 7,8-Diaminononanoate => ADP + Dethiobiotin + 3 H+ + phosphate  (cytosol)
   Genes: 868142.3.694.peg

4. Biotin synthase (BTS4), EC 2.8.1.6
   S-Adenosyl-L-methionine + Dethiobiotin + Sulfur => Biotin + 5-Deoxyadenosine + H+ + L-methionine  (cytosol)
   Genes: 868142.3.691.peg

5. Biotin-amide amidohydrolase (BAAH)
   Biotin amide + H2O <=> Biotin + Ammonium  (cytosol)
   Genes: BD19_RS02745 or WP_001314333.1

6. biotin-carboxyl-carrier-protein:carbon-dioxide ligase (ADP-forming) (BTNCLi)
   Holocarboxylase (biotin covalent bound to Lys residue of apoC) + ATP + Bicarbonate => ADP + Carboxybiotin-carboxyl-carrier protein + H+ + phosphate  (cytosol)
   Genes: (BD19_RS06595 and unknown gene and BD19_RS06590 and BD19_RS02645) or WP_000815561.1

7. Biotinidase (Biotin) (BTND1), EC 3.5.1.12
   Biocytin + H2O => Biotin + L-lysine  (cytosol)
   Genes: BD19_RS02745 or WP_001314333.1

8. Malonyl-CoA methyltransferase BioC (MALCOAMT), EC 2.1.1.197
   S-Adenosyl-L-methionine + Malonyl-CoA => S-Adenosyl-L-homocysteine + Malonyl-CoA methyl ester  (cytosol)

9. Malonyl-CoA condensation catalyzed by FabH (MALCOACD)
   H+ + Malonyl-[acyl-carrier protein] + Malonyl-CoA methyl ester => 3-ketoglutaryl-ACP methyl ester + CO2 + CoA  (cytosol)

10. 3-ketoacyl-ACP-reductase (FabG) (3OAACPR1)
   3-ketoglutaryl-ACP methyl ester + H+ + NADPH => 3-hydroxyglutaryl-ACP methyl ester + NADP+  (cytosol)

11. 3-hydroxyacyl-ACP-dehydratase (FabZ) (3HACPR1)
   3-hydroxyglutaryl-ACP methyl ester => Enoylglutaryl-ACP methyl ester + H2O  (cytosol)

12. Enoyl-ACP-reductase (FabI) (EACPR1)
   Enoylglutaryl-ACP methyl ester + H+ + NADPH => Glutaryl-ACP methyl ester + NADP+  (cytosol)

13. Glutaryl-ACP condensation catalyzed by FabB or FabF (GACPCD)
   Glutaryl-ACP methyl ester + H+ + Malonyl-[acyl-carrier protein] => 3-ketopimeloyl-ACP methyl ester + acyl carrier protein + CO2  (cytosol)

14. 3-ketoacyl-ACP-reductase (FabG) (3OAACPR2)
   3-ketopimeloyl-ACP methyl ester + H+ + NADPH => 3-hydroxypimeloyl-ACP methyl ester + NADP+  (cytosol)

15. 3-hydroxyacyl-ACP-dehydratase (FabZ) (3HACPR2)
   3-hydroxypimeloyl-ACP methyl ester => Enoylpimeloyl-ACP methyl ester + H2O  (cytosol)

16. Enoyl-ACP-reductase (FabI) (EACPR2)
   Enoylpimeloyl-ACP methyl ester + H+ + NADPH => NADP+ + Pimeloyl-ACP methyl ester  (cytosol)

17. Cleavage of ester from pimeloyl-ACP methyl ester (BioH) (PMACPME), EC 3.1.1.85
   H2O + Pimeloyl-ACP methyl ester => H+ + methanol + Pimeloyl-ACP  (cytosol)
   Genes: 868142.3.3510_4.peg